One subsystem of AGORA2 Escherichia coli 2866550, a genome-scale metabolic model of Escherichia coli 2866550, version 2.01: 18 reactions and 9 genes.

1. Hydrolysis of L-alanyl-L-aspartate, EC 3.4.11.23
   L-alanyl-L-aspartate + H2O <-> L-alanine + L-aspartate  (cytosol)
   Genes: (WP_001708658.1 or EC2866550_RS22160) or EC2866550_RS00625 or EC2866550_RS10090 or EC2866550_RS18100 or EC2866550_RS21715 or EC2866550_RS18810 or EC2866550_RS09460 or (EC2866550_RS18810 or EC2866550_RS00425)

2. Hydrolysis of L-alanyl-L-glutamine, EC 3.4.11.23
   L-alanyl-L-glutamine + H2O <-> L-alanine + L-glutamine  (cytosol)
   Genes: (WP_001708658.1 or EC2866550_RS22160) or EC2866550_RS00625 or EC2866550_RS10090 or EC2866550_RS18100 or EC2866550_RS21715 or EC2866550_RS18810 or EC2866550_RS09460 or (EC2866550_RS18810 or EC2866550_RS00425)

3. Hydrolysis of L-alanyl-L-glutamate, EC 3.4.11.23
   L-alanyl-L-glutamate + H2O <-> L-alanine + L-glutamate  (cytosol)
   Genes: (WP_001708658.1 or EC2866550_RS22160) or EC2866550_RS00625 or EC2866550_RS10090 or EC2866550_RS18100 or EC2866550_RS21715 or EC2866550_RS18810 or EC2866550_RS09460 or (EC2866550_RS00425 or EC2866550_RS18810)

4. Hydrolysis of L-alanylglycine, EC 3.4.11.23
   L-alanylglycine + H2O <-> L-alanine + Glycine  (cytosol)
   Genes: (EC2866550_RS22160 or WP_001708658.1) or EC2866550_RS00625 or EC2866550_RS10090 or EC2866550_RS18100 or EC2866550_RS21715 or EC2866550_RS18810 or EC2866550_RS09460 or (EC2866550_RS00425 or EC2866550_RS18810)

5. Hydrolysis of L-alanyl-L-histidine, EC 3.4.11.23
   L-alanyl-L-histidine + H2O <-> L-alanine + L-histidine  (cytosol)
   Genes: (EC2866550_RS22160 or WP_001708658.1) or EC2866550_RS00625 or EC2866550_RS10090 or EC2866550_RS18100 or EC2866550_RS21715 or EC2866550_RS18810 or EC2866550_RS09460 or (EC2866550_RS18810 or EC2866550_RS00425)

6. Hydrolysis of L-alanyl-L-leucine, EC 3.4.11.23
   L-alanyl-L-leucine + H2O <-> L-alanine + L-leucine  (cytosol)
   Genes: (EC2866550_RS22160 or WP_001708658.1) or EC2866550_RS00625 or EC2866550_RS10090 or EC2866550_RS18100 or EC2866550_RS21715 or EC2866550_RS18810 or EC2866550_RS09460 or (EC2866550_RS00425 or EC2866550_RS18810)

7. Hydrolysis of L-alanyl-L-threonine, EC 3.4.11.23
   L-alanyl-L-threonine + H2O <-> L-alanine + L-threonine  (cytosol)
   Genes: (EC2866550_RS22160 or WP_001708658.1) or EC2866550_RS00625 or EC2866550_RS10090 or EC2866550_RS18100 or EC2866550_RS21715 or EC2866550_RS18810 or EC2866550_RS09460 or (EC2866550_RS00425 or EC2866550_RS18810)

8. Hydrolysis of L-methionyl-L-alanine, EC 3.4.11.23
   H2O + L-methionyl-L-alanine <-> L-alanine + L-methionine  (cytosol)
   Genes: (WP_001708658.1 or EC2866550_RS22160) or EC2866550_RS00625 or EC2866550_RS10090 or EC2866550_RS18100 or EC2866550_RS21715 or EC2866550_RS18810 or EC2866550_RS09460 or (EC2866550_RS00425 or EC2866550_RS18810)

9. Hydrolysis of Glycyl-L-methionine, EC 3.4.11.23
   Glycyl-L-methionine + H2O <-> Glycine + L-methionine  (cytosol)
   Genes: (WP_001708658.1 or EC2866550_RS22160) or EC2866550_RS00625 or EC2866550_RS10090 or EC2866550_RS18100 or EC2866550_RS21715 or EC2866550_RS18810 or EC2866550_RS09460 or (EC2866550_RS18810 or EC2866550_RS00425)

10. Hydrolysis of Glycyl-L-asparagine, EC 3.4.11.23
   Glycyl-L-asparagine + H2O <-> L-asparagine + Glycine  (cytosol)
   Genes: (WP_001708658.1 or EC2866550_RS22160) or EC2866550_RS00625 or EC2866550_RS10090 or EC2866550_RS18100 or EC2866550_RS21715 or EC2866550_RS18810 or EC2866550_RS09460 or (EC2866550_RS00425 or EC2866550_RS18810)

11. Hydrolysis of Glycyl-L-aspartate, EC 3.4.11.23
   Glycyl-L-aspartate + H2O <-> L-aspartate + Glycine  (cytosol)
   Genes: (WP_001708658.1 or EC2866550_RS22160) or EC2866550_RS00625 or EC2866550_RS10090 or EC2866550_RS18100 or EC2866550_RS21715 or EC2866550_RS18810 or EC2866550_RS09460 or (EC2866550_RS00425 or EC2866550_RS18810)

12. Hydrolysis of Glycyl-L-glutamine, EC 3.4.11.23
   Glycyl-L-glutamine + H2O <-> L-glutamine + Glycine  (cytosol)
   Genes: (EC2866550_RS22160 or WP_001708658.1) or EC2866550_RS00625 or EC2866550_RS10090 or EC2866550_RS18100 or EC2866550_RS21715 or EC2866550_RS18810 or EC2866550_RS09460 or (EC2866550_RS00425 or EC2866550_RS18810)

13. Hydrolysis of Glycyl-L-glutamate, EC 3.4.11.23
   Glycyl-L-glutamate + H2O <-> L-glutamate + Glycine  (cytosol)
   Genes: (EC2866550_RS22160 or WP_001708658.1) or EC2866550_RS00625 or EC2866550_RS10090 or EC2866550_RS18100 or EC2866550_RS21715 or EC2866550_RS18810 or EC2866550_RS09460 or (EC2866550_RS00425 or EC2866550_RS18810)

14. Hydrolysis of Glycylleucine, EC 3.4.11.2
   Glycylleucine + H2O <-> Glycine + L-leucine  (cytosol)
   Genes: (WP_001708658.1 or EC2866550_RS22160) or EC2866550_RS00625 or EC2866550_RS10090 or EC2866550_RS18100 or EC2866550_RS21715 or EC2866550_RS18810 or EC2866550_RS09460 or (EC2866550_RS18810 or EC2866550_RS00425)

15. Hydrolysis of Glycylphenylalanine, EC 3.4.11.2
   Glycylphenylalanine + H2O <-> Glycine + L-phenylalanine  (cytosol)
   Genes: (EC2866550_RS22160 or WP_001708658.1) or EC2866550_RS00625 or EC2866550_RS10090 or EC2866550_RS18100 or EC2866550_RS21715 or EC2866550_RS18810 or EC2866550_RS09460 or (EC2866550_RS18810 or EC2866550_RS00425)

16. Hydrolysis of Prolylglycine, EC 3.4.13.18
   Glycylproline + H2O <-> Glycine + L-proline  (cytosol)
   Genes: (WP_001708658.1 or EC2866550_RS22160) or EC2866550_RS00625 or EC2866550_RS10090 or EC2866550_RS18100 or EC2866550_RS21715 or EC2866550_RS18810 or EC2866550_RS09460 or (EC2866550_RS00425 or EC2866550_RS18810)

17. Hydrolysis of Glycyl-L-tyrosine, EC 3.4.11.23
   Glycyl-L-tyrosine + H2O <-> Glycine + L-tyrosine  (cytosol)
   Genes: (EC2866550_RS22160 or WP_001708658.1) or EC2866550_RS00625 or EC2866550_RS10090 or EC2866550_RS18100 or EC2866550_RS21715 or EC2866550_RS18810 or EC2866550_RS09460 or (EC2866550_RS18810 or EC2866550_RS00425)

18. Gly-Cys aminopeptidase
   Gly-Cys + H2O -> L-cysteine + Glycine  (cytosol)
   Genes: (WP_001708658.1 or EC2866550_RS22160) or EC2866550_RS00625 or EC2866550_RS10090 or EC2866550_RS18100 or EC2866550_RS21715 or EC2866550_RS18810 or EC2866550_RS09460 or (EC2866550_RS18810 or EC2866550_RS00425)

Subsystem: Peptide metabolism